flattened_model_test (manuelgloeckler/ncmw), a genome-scale metabolic model of an organism or community that the file does not name: subsystems with one or two reactions

1. D-glucoseMaltotriose transport via diffusion (extracellular to periplasm) irreversible
   D-Glucose_C6H12O6 [b] => D-Glucose_C6H12O6 [extraorganism]
Subsystem: Glucose Exchange

1. iFap484_fbc2__R_Biomass
   40 ATP_C10H16N5O13P3 [cytosol] + 40 H2O_H2O [cytosol] + 0.011843 Ammonium_H3N [cytosol] + 0.1537 L-Methionine_C5H11NO2S [cytosol] + 0.4232 L-Valine_C5H11NO2 [cytosol] + 0.2905 L-Isoleucine_C6H13NO2 [cytosol] + 0.404 L-Leucine_C6H13NO2 [cytosol] + 0.2537 L-Threonine_C4H9NO3 [cytosol] + 0.2211 L-Proline_C5H9NO2 [cytosol] + 0.5137 L-Alanine_C3H7NO2 [cytosol] + 0.2158 L-Serine_C3H7NO3 [cytosol] + 0.2411 L-Asparagine_C4H8N2O3 [cytosol] + 0.09158 L-Cysteine_C3H7NO2S [cytosol] + 0.6126 Glycine_C2H5NO2 [cytosol] + 0.001831 NAD+_C21H27N7O14P2 [cytosol] + 0.000447 NADP+_C21H28N7O17P3 [cytosol] + 0.2411 L-Aspartate_C4H7NO4 [cytosol] + 0.2632 L-Glutamate_C5H9NO4 [cytosol] + 0.2632 L-Glutamine_C5H10N2O3 [cytosol] + 0.2958 L-Arginine_C6H14N4O2 [cytosol] + 0.3432 L-Lysine_C6H14N2O2 [cytosol] + 0.1759 L-Phenylalanine_C9H11NO2 [cytosol] + 0.1379 L-Tyrosine_C9H11NO3 [cytosol] + 0.000223 10-Formyltetrahydrofolate_C20H23N7O7 [cytosol] + 0.1441 UTP_C9H15N2O15P3 [cytosol] + 0.1335 CTP_C9H16N3O14P3 [cytosol] + 0.02702 dCTP_C9H16N3O13P3 [cytosol] + 0.000223 5,10-Methylenetetrahydrofolate_C20H23N7O6 [cytosol] + 0.2151 GTP_C10H16N5O14P3 [cytosol] + 0.02702 dGTP_C10H16N5O13P3 [cytosol] + 0.02617 dATP_C10H16N5O12P3 [cytosol] + 0.124 Crosslinked peptideglycan_C203H318N28O87P2 [cytosol] + 0.02617 dTTP_C10H17N2O14P3 [cytosol] + 0.09474 L-Histidine_C6H9N3O2 [cytosol] + 0.05684 L-Tryptophan_C11H12N2O2 [cytosol] + 0.1294 capsular polysaccharide linkage unit, LPL specific_C30H59O32P1 [cytosol] => Biomass [b] + 40 ADP_C10H15N5O10P2 [cytosol] + 40 H+ [cytosol] + 40 Phosphate_H3O4P [cytosol] + 0.7739 Diphosphate_H4O7P2 [cytosol]
2. iBif452_fbc2__R_Biomass
   45 ATP_C10H16N5O13P3 [cytosol] + 45 H2O_H2O [cytosol] + 0.011843 Ammonium_H3N [cytosol] + 0.1537 L-Methionine_C5H11NO2S [cytosol] + 0.4232 L-Valine_C5H11NO2 [cytosol] + 0.2905 L-Isoleucine_C6H13NO2 [cytosol] + 0.404 L-Leucine_C6H13NO2 [cytosol] + 0.3432 L-Lysine_C6H14N2O2 [cytosol] + 0.2958 L-Arginine_C6H14N4O2 [cytosol] + 0.2537 L-Threonine_C4H9NO3 [cytosol] + 0.2211 L-Proline_C5H9NO2 [cytosol] + 0.2158 L-Serine_C3H7NO3 [cytosol] + 0.2411 L-Asparagine_C4H8N2O3 [cytosol] + 0.001831 NAD+_C21H27N7O14P2 [cytosol] + 0.000447 NADP+_C21H28N7O17P3 [cytosol] + 0.5137 L-Alanine_C3H7NO2 [cytosol] + 0.2632 L-Glutamate_C5H9NO4 [cytosol] + 0.2411 L-Aspartate_C4H7NO4 [cytosol] + 0.2632 L-Glutamine_C5H10N2O3 [cytosol] + 0.000223 5,10-Methylenetetrahydrofolate_C20H23N7O6 [cytosol] + 0.6126 Glycine_C2H5NO2 [cytosol] + 0.05684 L-Tryptophan_C11H12N2O2 [cytosol] + 0.09474 L-Histidine_C6H9N3O2 [cytosol] + 0.1759 L-Phenylalanine_C9H11NO2 [cytosol] + 0.1379 L-Tyrosine_C9H11NO3 [cytosol] + 0.09158 L-Cysteine_C3H7NO2S [cytosol] + 0.000223 10-Formyltetrahydrofolate_C20H23N7O7 [cytosol] + 0.1441 UTP_C9H15N2O15P3 [cytosol] + 0.1335 CTP_C9H16N3O14P3 [cytosol] + 0.02702 dCTP_C9H16N3O13P3 [cytosol] + 0.2151 GTP_C10H16N5O14P3 [cytosol] + 0.02702 dGTP_C10H16N5O13P3 [cytosol] + 0.02617 dATP_C10H16N5O12P3 [cytosol] + 0.124 Crosslinked peptideglycan_C203H318N28O87P2 [cytosol] + 0.02617 dTTP_C10H17N2O14P3 [cytosol] + 0.1294 capsular polysaccharide linkage unit, LPL specific_C30H59O32P1 [cytosol] => Biomass [b] + 45 ADP_C10H15N5O10P2 [cytosol] + 45 H+ [cytosol] + 45 Phosphate_H3O4P [cytosol] + 0.7739 Diphosphate_H4O7P2 [cytosol]
Subsystem: Biomass

1. ATP maintenance requirement
   ATP_C10H16N5O13P3 + H2O_H2O => ADP_C10H15N5O10P2 + H+ + Phosphate_H3O4P  (cytosol)
2. ATP maintenance requirement
   ATP_C10H16N5O13P3 + H2O_H2O => ADP_C10H15N5O10P2 + H+ + Phosphate_H3O4P  (cytosol)
Subsystem: Biomass1

1. D-glucose transport via PEP:Pyr PTS (periplasm)
   D-Glucose_C6H12O6 [extraorganism] + H+ [extraorganism] => H+ [cytosol] + D-Glucose_C6H12O6 [cytosol]
Subsystem: Glucose Transporter

1. D-glucose transport via ABC system (periplasm)
   D-Glucose_C6H12O6 [extraorganism] + ATP_C10H16N5O13P3 [cytosol] + H2O_H2O [cytosol] => ADP_C10H15N5O10P2 [cytosol] + H+ [cytosol] + Phosphate_H3O4P [cytosol] + D-Glucose_C6H12O6 [cytosol]
   Genes: FAEPRAA2165_01139 [iFap484_fbc2__G_FAEPRAA2165_01139] and FAEPRAA2165_01137 [iFap484_fbc2__G_FAEPRAA2165_01137] and FAEPRAA2165_01138 [iFap484_fbc2__G_FAEPRAA2165_01138] and FAEPRAA2165_01139 [iFap484_fbc2__G_FAEPRAA2165_01139]
Subsystem: Glcucose Transporter

1. Fe-enterobactin transport via ABC system (periplasm)
   ATP_C10H16N5O13P3 [cytosol] + H2O_H2O [cytosol] + Fe-enterobactin_C30H27FeN3O15 [extraorganism] => ADP_C10H15N5O10P2 [cytosol] + H+ [cytosol] + Phosphate_H3O4P [cytosol] + Fe-enterobactin_C30H27FeN3O15 [cytosol]
   Genes: FAEPRAA2165_01461 [iFap484_fbc2__G_FAEPRAA2165_01461] and FAEPRAA2165_02911 [iFap484_fbc2__G_FAEPRAA2165_02911] and FAEPRAA2165_03107 [iFap484_fbc2__G_FAEPRAA2165_03107] and FAEPRAA2165_01462 [iFap484_fbc2__G_FAEPRAA2165_01462] and FAEPRAA2165_01463 [iFap484_fbc2__G_FAEPRAA2165_01463] and FAEPRAA2165_02910 [iFap484_fbc2__G_FAEPRAA2165_02910] and FAEPRAA2165_03110 [iFap484_fbc2__G_FAEPRAA2165_03110] and FAEPRAA2165_01464 [iFap484_fbc2__G_FAEPRAA2165_01464] and FAEPRAA2165_03108 [iFap484_fbc2__G_FAEPRAA2165_03108]
2. Fe-enterobactin transport via ABC system (periplasm)
   ATP_C10H16N5O13P3 [cytosol] + H2O_H2O [cytosol] + Fe-enterobactin_C30H27FeN3O15 [extraorganism] => ADP_C10H15N5O10P2 [cytosol] + H+ [cytosol] + Phosphate_H3O4P [cytosol] + Fe-enterobactin_C30H27FeN3O15 [cytosol]
   Genes: BIFADO_01254 [iBif452_fbc2__G_BIFADO_01254]
Subsystem: Enterochelin

1. Allose transport via diffusion (extracellular to periplasm)
   D-Allose_C6H12O6 [b] <=> D-Allose_C6H12O6 [extraorganism]
Subsystem: Allose/Exchange

1. Allose 6-phosphate isomerase
   D-Allose 6-phosphate_C6H13O9P <=> Allulose 6-phosphate_C6H11O9P  (cytosol)
   Genes: FAEPRAA2165_01115 [iFap484_fbc2__G_FAEPRAA2165_01115]
Subsystem: Allose

1. 5-dehydro-D-gluconate reductase
   H+ + NADPH_C21H30N7O17P3 + 5-Dehydro-D-gluconate_C6H10O7 <=> NADP+_C21H28N7O17P3 + D-Gluconate_C6H12O7  (cytosol)
   Genes: FAEPRAA2165_01091 [iFap484_fbc2__G_FAEPRAA2165_01091]
Subsystem: Dehydro-D-gluconate

1. 5-Dehydro-D-gluconate transport via diffusion (extracellular to periplasm)
   5-Dehydro-D-gluconate_C6H10O7 [b] <=> 5-Dehydro-D-gluconate_C6H10O7 [extraorganism]
Subsystem: Dehydro-D-gluconate/Exchange

1. trehalose transport via PEP:Pyr PTS (periplasm)
   Phosphoenolpyruvate_C3H5O6P [cytosol] + Trehalose_C12H22O11 [extraorganism] => Pyruvate_C3H4O3 [cytosol] + alpha,alpha'-Trehalose 6-phosphate_C12H23O14P [cytosol]
   Genes: FAEPRAA2165_00657 [iFap484_fbc2__G_FAEPRAA2165_00657]
2. maltose alpha-D-glucosyltransferase/ alpha-amylase
   Maltose_C12H22O11 <=> Trehalose_C12H22O11  (cytosol)
   Genes: BIFADO_02485 [iBif452_fbc2__G_BIFADO_02485]
Subsystem: Trehalose

1. trehalose transport via diffusion (extracellular to periplasm)
   Trehalose_C12H22O11 [b] <=> Trehalose_C12H22O11 [extraorganism]
2. trehalose transport via diffusion (extracellular to periplasm)
   Trehalose_C12H22O11 [b] => Trehalose_C12H22O11 [extraorganism] Closed in the default model.
Subsystem: Trehalose/Exchange

1. beta-fructofuranosidase
   H2O_H2O + Sucrose 6-phosphate_C12H21O14P => D-Glucose 6-phosphate_C6H13O9P + D-Fructose_C6H12O6  (cytosol)
   Genes: FAEPRAA2165_02761 [iFap484_fbc2__G_FAEPRAA2165_02761]
2. beta-fructofuranosidase
   H2O_H2O + Sucrose 6-phosphate_C12H21O14P => D-Glucose 6-phosphate_C6H13O9P + D-Fructose_C6H12O6  (cytosol)
   Genes: BIFADO_02284 [iBif452_fbc2__G_BIFADO_02284]
Subsystem: Sucrose

1. sucrose transport transport via diffusion (extracellular to periplasm)
   Sucrose_C12H22O11 [b] <=> Sucrose_C12H22O11 [extraorganism]
2. sucrose transport transport via diffusion (extracellular to periplasm)
   Sucrose_C12H22O11 [b] <=> Sucrose_C12H22O11 [extraorganism]
Subsystem: Sucrose/Exchange

1. psicoselysine transport via proton symport (periplasm)
   H+ [extraorganism] + psicoselysine_C12H25N2O7 [extraorganism] => H+ [cytosol] + psicoselysine_C12H25N2O7 [cytosol]
   Genes: FAEPRAA2165_01096 [iFap484_fbc2__G_FAEPRAA2165_01096]
2. psicoselysine transport via proton symport (periplasm)
   H+ [extraorganism] + psicoselysine_C12H25N2O7 [extraorganism] => H+ [cytosol] + psicoselysine_C12H25N2O7 [cytosol]
   Genes: BIFADO_00542 [iBif452_fbc2__G_BIFADO_00542] and BIFADO_00784 [iBif452_fbc2__G_BIFADO_00784]
Subsystem: Psicoselysine

1. psicoselysine transporter via diffusion (extracellular)
   psicoselysine_C12H25N2O7 [b] <=> psicoselysine_C12H25N2O7 [extraorganism]
2. psicoselysine transporter via diffusion (extracellular)
   psicoselysine_C12H25N2O7 [b] <=> psicoselysine_C12H25N2O7 [extraorganism]
Subsystem: Psicoselysine/Exchange

1. galactonate dehydratase
   D-Galactonate_C6H12O7 => H2O_H2O + 2-Dehydro-3-deoxy-D-galactonate_C6H10O6  (cytosol)
   Genes: FAEPRAA2165_01782 [iFap484_fbc2__G_FAEPRAA2165_01782]
2. Phosphofructokinase
   ATP_C10H16N5O13P3 + D-Tagatose 6-phosphate_C6H13O9P => ADP_C10H15N5O10P2 + H+ + D-Tagatose 1,6-biphosphate_C6H14O12P2  (cytosol)
   Genes: FAEPRAA2165_02475 [iFap484_fbc2__G_FAEPRAA2165_02475] and FAEPRAA2165_02477 [iFap484_fbc2__G_FAEPRAA2165_02477] and FAEPRAA2165_03485 [iFap484_fbc2__G_FAEPRAA2165_03485]
Subsystem: Galactitol

1. Galactitol transport via diffusion (extracellular to periplasm)
   Galactitol_C6H14O6 [b] <=> Galactitol_C6H14O6 [extraorganism]
Subsystem: Galactitol/Exchange

1. D-galactose transport via diffusion (extracellular to periplasm)
   D-Galactose_C6H12O6 [b] => D-Galactose_C6H12O6 [extraorganism] Closed in the default model.
Subsystem: D-Galactose/Exchange

1. Lactose transport via diffusion (extracellular to periplasm)
   Lactose_C12H22O11 [b] => Lactose_C12H22O11 [extraorganism] Closed in the default model.
2. Lactose transport via diffusion (extracellular to periplasm)
   Lactose_C12H22O11 [b] => Lactose_C12H22O11 [extraorganism] Closed in the default model.
Subsystem: Lactose/Exchange

1. Salicin exchange
   Salicin_C13H18O7 [b] <=> Salicin_C13H18O7 [extraorganism]
   Genes: FAEPRAA2165_00657 [iFap484_fbc2__G_FAEPRAA2165_00657]
Subsystem: Salicin/Exchange

1. melibiose transport via diffusion (extracellular to periplasm)
   Melibiose_C12H22O11 [b] => Melibiose_C12H22O11 [extraorganism] Closed in the default model.
2. melibiose transport via diffusion (extracellular to periplasm)
   Melibiose_C12H22O11 [b] <=> Melibiose_C12H22O11 [extraorganism]
Subsystem: Melibiose/Exchange

1. sn-Glycerol 3-phosphate transport via ABC system (periplasm)
   ATP_C10H16N5O13P3 [cytosol] + H2O_H2O [cytosol] + Glycerol 3-phosphate_C3H9O6P [extraorganism] => ADP_C10H15N5O10P2 [cytosol] + H+ [cytosol] + Phosphate_H3O4P [cytosol] + Glycerol 3-phosphate_C3H9O6P [cytosol]
   Genes: FAEPRAA2165_00738 [iFap484_fbc2__G_FAEPRAA2165_00738] and FAEPRAA2165_03113 [iFap484_fbc2__G_FAEPRAA2165_03113]
2. glycerol transport via channel (periplasm)
   Glycerol_C3H8O3 [cytosol] <=> Glycerol_C3H8O3 [extraorganism]
   Genes: BIFADO_01726 [iBif452_fbc2__G_BIFADO_01726]
Subsystem: Glycerol

1. tungstate transport via ABC system (periplasm)
   ATP_C10H16N5O13P3 [cytosol] + H2O_H2O [cytosol] + tungstate_O4W1 [extraorganism] => ADP_C10H15N5O10P2 [cytosol] + H+ [cytosol] + Phosphate_H3O4P [cytosol] + tungstate_O4W1 [cytosol]
   Genes: FAEPRAA2165_01260 [iFap484_fbc2__G_FAEPRAA2165_01260] and FAEPRAA2165_01258 [iFap484_fbc2__G_FAEPRAA2165_01258] and FAEPRAA2165_01259 [iFap484_fbc2__G_FAEPRAA2165_01259]
Subsystem: tungstate

1. tungstate transport via diffusion (extracellular to periplasm)
   tungstate_O4W1 [b] <=> tungstate_O4W1 [extraorganism]
Subsystem: tungstate/Exchange

1. iron transport from ferric-dicitrate via ABC system (periplasm)
   ATP_C10H16N5O13P3 [cytosol] + H2O_H2O [cytosol] + Fe(III)dicitrate_C12H10FeO14 [extraorganism] => ADP_C10H15N5O10P2 [cytosol] + H+ [cytosol] + Phosphate_H3O4P [cytosol] + 2 Citrate_C6H8O7 [cytosol] + Fe3+_Fe [cytosol]
   Genes: FAEPRAA2165_01461 [iFap484_fbc2__G_FAEPRAA2165_01461] and FAEPRAA2165_02911 [iFap484_fbc2__G_FAEPRAA2165_02911] and FAEPRAA2165_03107 [iFap484_fbc2__G_FAEPRAA2165_03107] and FAEPRAA2165_01462 [iFap484_fbc2__G_FAEPRAA2165_01462] and FAEPRAA2165_01463 [iFap484_fbc2__G_FAEPRAA2165_01463] and FAEPRAA2165_02910 [iFap484_fbc2__G_FAEPRAA2165_02910] and FAEPRAA2165_03110 [iFap484_fbc2__G_FAEPRAA2165_03110] and FAEPRAA2165_01464 [iFap484_fbc2__G_FAEPRAA2165_01464] and FAEPRAA2165_03108 [iFap484_fbc2__G_FAEPRAA2165_03108]
2. iron transport from ferric-dicitrate via ABC system (periplasm)
   ATP_C10H16N5O13P3 [cytosol] + H2O_H2O [cytosol] + Fe(III)dicitrate_C12H10FeO14 [extraorganism] => ADP_C10H15N5O10P2 [cytosol] + H+ [cytosol] + Phosphate_H3O4P [cytosol] + 2 Citrate_C6H8O7 [cytosol] + Fe3+_Fe [cytosol]
   Genes: BIFADO_01254 [iBif452_fbc2__G_BIFADO_01254]
Subsystem: Fe(III)dicitrate

1. iron (III) transport via diffusion (extracellular to periplasm)
   Fe3+_Fe [b] <=> Fe3+_Fe [extraorganism]
Subsystem: Fe+3/Exchange

1. iron (II) transport via diffusion (extracellular to periplasm)
   Fe2+_Fe [b] <=> Fe2+_Fe [extraorganism]
Subsystem: Fe+2/Exchange

1. Mercury (Hg+2) ABC transporter (periplasm)
   ATP_C10H16N5O13P3 [cytosol] + H2O_H2O [cytosol] + Hg2+_Hg [cytosol] => ADP_C10H15N5O10P2 [cytosol] + H+ [cytosol] + Phosphate_H3O4P [cytosol] + Hg2+_Hg [extraorganism]
   Genes: FAEPRAA2165_00119 [iFap484_fbc2__G_FAEPRAA2165_00119] and FAEPRAA2165_03256 [iFap484_fbc2__G_FAEPRAA2165_03256]
Subsystem: Mercury

1. mercury (Hg+2) transport via diffusion (extracellular to periplasm)
   Hg2+_Hg [b] <=> Hg2+_Hg [extraorganism]
Subsystem: Mercury/Exchange

1. manganese transport in via permease (no H+)
   Mn2+ [extraorganism] => Mn2+ [cytosol]
   Genes: FAEPRAA2165_00777 [iFap484_fbc2__G_FAEPRAA2165_00777] and FAEPRAA2165_02238 [iFap484_fbc2__G_FAEPRAA2165_02238]
2. manganese (Mn+2) transport in via proton symport (periplasm)
   H+ [extraorganism] + Mn2+ [extraorganism] => H+ [cytosol] + Mn2+ [cytosol]
   Genes: BIFADO_01558 [iBif452_fbc2__G_BIFADO_01558]
Subsystem: manganese

1. Manganese (Mn+2) transport via diffusion (extracellular to periplasm)
   Mn2+ [b] <=> Mn2+ [extraorganism]
Subsystem: manganese/Exchange

1. molybdate transport via ABC system (periplasm)
   ATP_C10H16N5O13P3 [cytosol] + H2O_H2O [cytosol] + Molybdate [extraorganism] => ADP_C10H15N5O10P2 [cytosol] + H+ [cytosol] + Phosphate_H3O4P [cytosol] + Molybdate [cytosol]
   Genes: FAEPRAA2165_01260 [iFap484_fbc2__G_FAEPRAA2165_01260] and FAEPRAA2165_01258 [iFap484_fbc2__G_FAEPRAA2165_01258] and FAEPRAA2165_01259 [iFap484_fbc2__G_FAEPRAA2165_01259]
Subsystem: molybdate

1. Zinc (Zn+2) ABC transporter (periplasm)
   ATP_C10H16N5O13P3 [cytosol] + H2O_H2O [cytosol] + Zinc_Zn [cytosol] => ADP_C10H15N5O10P2 [cytosol] + H+ [cytosol] + Phosphate_H3O4P [cytosol] + Zinc_Zn [extraorganism]
   Genes: FAEPRAA2165_00119 [iFap484_fbc2__G_FAEPRAA2165_00119] and FAEPRAA2165_03256 [iFap484_fbc2__G_FAEPRAA2165_03256]
2. zinc transport in via permease (no H+)
   Zinc_Zn [extraorganism] => Zinc_Zn [cytosol]
   Genes: FAEPRAA2165_00777 [iFap484_fbc2__G_FAEPRAA2165_00777] and FAEPRAA2165_02238 [iFap484_fbc2__G_FAEPRAA2165_02238]
Subsystem: zinc

1. zinc (Zn+2) transport via diffusion (extracellular to periplasm)
   Zinc_Zn [b] <=> Zinc_Zn [extraorganism]
Subsystem: zinc/Exchange

1. sodium transport via diffusion (extracellular to periplasm)
   Sodium_Na [extraorganism] <=> Sodium_Na [b]
2. sodium transport via diffusion (extracellular to periplasm)
   Sodium_Na [extraorganism] <=> Sodium_Na [b]
Subsystem: Na/Exchange

1. copper (Cu+2) transport via diffusion (extracellular to periplasm)
   Cu2+_Cu [b] <=> Cu2+_Cu [extraorganism]
Subsystem: Copper/Exchange

1. Cadmium (Cd+2) ABC transporter (periplasm)
   ATP_C10H16N5O13P3 [cytosol] + H2O_H2O [cytosol] + Cadmium_Cd [cytosol] => ADP_C10H15N5O10P2 [cytosol] + H+ [cytosol] + Phosphate_H3O4P [cytosol] + Cadmium_Cd [extraorganism]
   Genes: FAEPRAA2165_00119 [iFap484_fbc2__G_FAEPRAA2165_00119] and FAEPRAA2165_03256 [iFap484_fbc2__G_FAEPRAA2165_03256]
2. cadmium (+2) transport in via permease (no H+)
   Cadmium_Cd [extraorganism] => Cadmium_Cd [cytosol]
   Genes: FAEPRAA2165_00777 [iFap484_fbc2__G_FAEPRAA2165_00777] and FAEPRAA2165_02238 [iFap484_fbc2__G_FAEPRAA2165_02238]
Subsystem: Cadmium

1. cadmium (Cd+2) transport via diffusion (extracellular to periplasm)
   Cadmium_Cd [b] <=> Cadmium_Cd [extraorganism]
Subsystem: Cadmium/Exchange

1. cobalt (Co+2) transport via diffusion (extracellular to periplasm)
   Co2+_Co [b] <=> Co2+_Co [extraorganism]
Subsystem: Cobalt/Exchange

1. Phosphonate transport via diffusion (extracellular to periplasm)
   Phosphonate_H3O3P [b] <=> Phosphonate_H3O3P [extraorganism]
Subsystem: Phosphonate/Exchange

1. uracil transport in via proton symport (periplasm)
   H+ [extraorganism] + Uracil_C4H4N2O2 [extraorganism] => H+ [cytosol] + Uracil_C4H4N2O2 [cytosol]
   Genes: FAEPRAA2165_01640 [iFap484_fbc2__G_FAEPRAA2165_01640] and FAEPRAA2165_01586 [iFap484_fbc2__G_FAEPRAA2165_01586] Closed in the default model.
2. uracil transport in via proton symport (periplasm)
   H+ [extraorganism] + Uracil_C4H4N2O2 [extraorganism] => H+ [cytosol] + Uracil_C4H4N2O2 [cytosol]
   Genes: BIFADO_01326 [iBif452_fbc2__G_BIFADO_01326] and BIFADO_00984 [iBif452_fbc2__G_BIFADO_00984] Closed in the default model.
Subsystem: uracil

1. uracil transport via diffusion (extracellular to periplasm)
   Uracil_C4H4N2O2 [b] => Uracil_C4H4N2O2 [extraorganism] Closed in the default model.
2. uracil transport via diffusion (extracellular to periplasm)
   Uracil_C4H4N2O2 [b] => Uracil_C4H4N2O2 [extraorganism] Closed in the default model.
Subsystem: uracil/Exchange

1. shikimate kinase, EC 2.7.1.71
   ATP_C10H16N5O13P3 + Shikimate_C7H10O5 => ADP_C10H15N5O10P2 + H+ + Shikimate 5-phosphate_C7H11O8P  (cytosol)
   Genes: FAEPRAA2165_00017 [iFap484_fbc2__G_FAEPRAA2165_00017]
2. CPS synthase complex,  LPL specific
   4 H2O_H2O + UDPglucose_C15H24N2O17P2 + UDPgalactose_C15H24N2O17P2 + 2 dTDP-L-rhamnose_C16H26N2O15P2 <=> 5 H+ + UMP_C9H13N2O9P + UDP_C9H14N2O12P2 + 2 dTDP_C10H16N2O11P2 + capsular polysaccharide linkage unit, LPL specific_C30H59O32P1  (cytosol)
   Genes: FAEPRAA2165_00986 [iFap484_fbc2__G_FAEPRAA2165_00986]
Subsystem: PFAM

1. Folate transport via diffusion (extracellular to periplasm)
   Folate_C19H19N7O6 [b] <=> Folate_C19H19N7O6 [extraorganism]
Subsystem: Folate Transporter/Exchane

1. Folate transport via ABC system (periplasm)
   ATP_C10H16N5O13P3 [cytosol] + H2O_H2O [cytosol] + Folate_C19H19N7O6 [extraorganism] => ADP_C10H15N5O10P2 [cytosol] + H+ [cytosol] + Phosphate_H3O4P [cytosol] + Folate_C19H19N7O6 [cytosol]
   Genes: FAEPRAA2165_02789 [iFap484_fbc2__G_FAEPRAA2165_02789]
2. iFap484_fbc2__R_RHEA_31103
   2 NAD+_C21H27N7O14P2 + 5,6,7,8-Tetrahydrofolate_C19H23N7O6 <=> 2 H+ + 2 NADH_C21H29N7O14P2 + Folate_C19H19N7O6  (cytosol)
Subsystem: Folate Transporter

1. xanthine transport in via proton symport (periplasm)
   H+ [extraorganism] + Xanthine_C5H4N4O2 [extraorganism] => H+ [cytosol] + Xanthine_C5H4N4O2 [cytosol]
   Genes: FAEPRAA2165_01586 [iFap484_fbc2__G_FAEPRAA2165_01586] Closed in the default model.
Subsystem: xanthine

1. xanthine transport via diffusion (extracellular to periplasm)
   Xanthine_C5H4N4O2 [b] => Xanthine_C5H4N4O2 [extraorganism] Closed in the default model.
2. xanthine transport via diffusion (extracellular to periplasm)
   Xanthine_C5H4N4O2 [b] => Xanthine_C5H4N4O2 [extraorganism] Closed in the default model.
Subsystem: xanthine/Exchange

1. potassium transport out via proton antiport (periplasm)
   H+ [extraorganism] + potassium_K [extraorganism] => H+ [cytosol] + potassium_K [cytosol]
   Genes: FAEPRAA2165_00944 [iFap484_fbc2__G_FAEPRAA2165_00944] Closed in the default model.
2. potassium transport out via proton antiport (periplasm)
   H+ [extraorganism] + Xanthine_C5H4N4O2 [extraorganism] => H+ [cytosol] + Xanthine_C5H4N4O2 [cytosol]
   Genes: BIFADO_01326 [iBif452_fbc2__G_BIFADO_01326] and BIFADO_00984 [iBif452_fbc2__G_BIFADO_00984] Closed in the default model.
Subsystem: potassium

1. potassium transport via diffusion (extracellular to periplasm)
   potassium_K [extraorganism] => potassium_K [b] Closed in the default model.
Subsystem: potassium/Exchange

1. D-glucoseMaltotriose transport via diffusion (extracellular to periplasm) irreversible
   D-Glucose_C6H12O6 [b] => D-Glucose_C6H12O6 [extraorganism]
Subsystem: Glucose Transporter/Exchange

1. Acetate transport via diffusion (extracellular to periplasm)
   Acetate_C2H4O2 [extraorganism] => Acetate_C2H4O2 [b]
Subsystem: Exchnge

1. Orotate transport via proton symport (2 H) (periplasm)
   2 H+ [extraorganism] + Orotate_C5H4N2O4 [extraorganism] => 2 H+ [cytosol] + Orotate_C5H4N2O4 [cytosol]
   Genes: BIFADO_00789 [iBif452_fbc2__G_BIFADO_00789]
Subsystem: Orotate

1. Nicotinic acid transport via diffusion (extracellular to periplasm)
   Nicotinate_C6H5NO2 [b] <=> Nicotinate_C6H5NO2 [extraorganism]
2. Nicotinic acid transport via diffusion (extracellular to periplasm)
   Nicotinate_C6H5NO2 [cytosol] <=> Nicotinate_C6H5NO2 [extraorganism]
Subsystem: NAD/Exchange

1. myo-inositol 1-phosphatase
   H2O_H2O + 1D-myo-Inositol 1-phosphate_C6H11O9P => Phosphate_H3O4P + myo-Inositol_C6H12O6  (cytosol)
   Genes: BIFADO_00861 [iBif452_fbc2__G_BIFADO_00861]
Subsystem: Inositol phosphate metabolism

1. Thiamine transport via diffusion (extracellular to periplasm)
   Thiamin_C12H17N4OS [b] <=> Thiamin_C12H17N4OS [extraorganism]
Subsystem: Thiamine Metabolism/Exchange

1. Thiamine transport via diffusion (extracellular to periplasm)
   4-Amino-5-hydroxymethyl-2-methylpyrimidine_C6H9N3O [b] <=> 4-Amino-5-hydroxymethyl-2-methylpyrimidine_C6H9N3O [extraorganism]
Subsystem: 4-Amino-5-hydroxymethyl-2-methylpyrimidine/Exchange

1. Raffinose transport via diffusion (extracellular to periplasm)
   Raffinose_C18H32O16 [extraorganism] => Raffinose_C18H32O16 [b] Closed in the default model.
2. stachyose transport via diffusion (extracellular to periplasm)
   Stachyose_C24H42O21 [extraorganism] => Stachyose_C24H42O21 [b] Closed in the default model.
Subsystem: Raffinose/Stachyose /Exchange

1. Raffinose Abc Transporter
   ATP_C10H16N5O13P3 [cytosol] + H2O_H2O [cytosol] + Raffinose_C18H32O16 [extraorganism] => ADP_C10H15N5O10P2 [cytosol] + H+ [cytosol] + Phosphate_H3O4P [cytosol] + Raffinose_C18H32O16 [cytosol]
   Genes: BIFADO_01433 [iBif452_fbc2__G_BIFADO_01433] and BIFADO_01432 [iBif452_fbc2__G_BIFADO_01432] and BIFADO_01431 [iBif452_fbc2__G_BIFADO_01431] and BIFADO_00182 [iBif452_fbc2__G_BIFADO_00182] and BIFADO_00183 [iBif452_fbc2__G_BIFADO_00183] and BIFADO_00184 [iBif452_fbc2__G_BIFADO_00184] and BIFADO_01569 [iBif452_fbc2__G_BIFADO_01569]
2. stachyose  Abc Transporter
   ATP_C10H16N5O13P3 [cytosol] + H2O_H2O [cytosol] + Stachyose_C24H42O21 [extraorganism] => ADP_C10H15N5O10P2 [cytosol] + H+ [cytosol] + Phosphate_H3O4P [cytosol] + Stachyose_C24H42O21 [cytosol]
   Genes: BIFADO_01433 [iBif452_fbc2__G_BIFADO_01433] and BIFADO_01432 [iBif452_fbc2__G_BIFADO_01432] and BIFADO_01431 [iBif452_fbc2__G_BIFADO_01431] and BIFADO_00182 [iBif452_fbc2__G_BIFADO_00182] and BIFADO_00183 [iBif452_fbc2__G_BIFADO_00183] and BIFADO_00184 [iBif452_fbc2__G_BIFADO_00184] and BIFADO_01569 [iBif452_fbc2__G_BIFADO_01569]
Subsystem: Raffinose/Stachyose

1. L-arabinose transport via diffusion (extracellular to periplasm)
   L-Arabinose_C5H10O5 [b] => L-Arabinose_C5H10O5 [extraorganism] Closed in the default model.
Subsystem: Arabinose/Exchange

1. Cellobiose transport via diffusion (extracellular to periplasm)
   Cellobiose_C12H22O11 [extraorganism] => Cellobiose_C12H22O11 [b] Closed in the default model.
Subsystem: cellobiose/Exchange

1. cellobiose Abc Transporter
   ATP_C10H16N5O13P3 [cytosol] + H2O_H2O [cytosol] + Cellobiose_C12H22O11 [extraorganism] => ADP_C10H15N5O10P2 [cytosol] + H+ [cytosol] + Phosphate_H3O4P [cytosol] + Cellobiose_C12H22O11 [cytosol]
   Genes: BIFADO_01458 [iBif452_fbc2__G_BIFADO_01458]
Subsystem: cellobiose

1. D-xylose transport via diffusion (extracellular to periplasm)
   D-Xylose_C5H10O5 [b] <=> D-Xylose_C5H10O5 [extraorganism]
Subsystem: D-xylose/Exchange

1. D-galactose transport via diffusion (extracellular to periplasm)
   D-Galactose_C6H12O6 [b] => D-Galactose_C6H12O6 [extraorganism] Closed in the default model.
2. D-galactose 1-phosphate transport via diffusion (extracellular to periplasm)
   alpha-D-Galactose 1-phosphate_C6H13O9P [b] <=> alpha-D-Galactose 1-phosphate_C6H13O9P [extraorganism]
Subsystem: D-Galactose/Echange

1. alanyl aminopeptidase (cys-gly)
   H2O_H2O + Cys-Gly_C5H10N2O3S => Glycine_C2H5NO2 + L-Cysteine_C3H7NO2S  (cytosol)
   Genes: BIFADO_01783 [iBif452_fbc2__G_BIFADO_01783]
2. gamma-glutamylcysteine synthetase
   ATP_C10H16N5O13P3 + L-Glutamate_C5H9NO4 + L-Cysteine_C3H7NO2S => ADP_C10H15N5O10P2 + H+ + Phosphate_H3O4P + gamma-L-Glutamyl-L-cysteine_C8H13N2O5S  (cytosol)
   Genes: BIFADO_02389 [iBif452_fbc2__G_BIFADO_02389]
Subsystem: Glutathione

1. L-Cysteinylglycine transport via diffusion (extracellular to periplasm)
   Cys-Gly_C5H10N2O3S [b] <=> Cys-Gly_C5H10N2O3S [extraorganism]
Subsystem: Glutathione/Exchange

1. Glyceraldehyde transport via diffusion (extracellular to periplasm)
   D-Glyceraldehyde_C3H6O3 [b] <=> D-Glyceraldehyde_C3H6O3 [extraorganism]
   Genes: BIFADO_01726 [iBif452_fbc2__G_BIFADO_01726]
Subsystem: Transport, Outer Membrane Porin

1. alcohol dehydrogenase (glycerol), EC 1.1.1.1
   H+ + NADH_C21H29N7O14P2 + D-Glyceraldehyde_C3H6O3 <=> NAD+_C21H27N7O14P2 + Glycerol_C3H8O3  (cytosol)
   Genes: BIFADO_00569 [iBif452_fbc2__G_BIFADO_00569]
Subsystem: Alternate Carbon Metabolism

1. glycerol transport via diffusion (extracellular to periplasm)
   Glycerol_C3H8O3 [b] => Glycerol_C3H8O3 [extraorganism] Closed in the default model.
Subsystem: Glycerol/Exchange

1. Cyanate transport via proton symport (periplasm)
   H+ [extraorganism] + Cyanate_CNO [extraorganism] => H+ [cytosol] + Cyanate_CNO [cytosol]
   Genes: BIFADO_01786 [iBif452_fbc2__G_BIFADO_01786]
Subsystem: Cyanate

1. Cyanate transport via diffusion (extracellular to periplasm)
   Cyanate_CNO [extraorganism] <=> Cyanate_CNO [b]
Subsystem: Cyanate/Exchange

1. iron (III) transport via diffusion (extracellular to periplasm)
   Fe3+_Fe [b] <=> Fe3+_Fe [extraorganism]
   Genes: BIFADO_00962 [iBif452_fbc2__G_BIFADO_00962]
2. iron (II) transport via diffusion (extracellular to periplasm)
   Fe2+_Fe [b] <=> Fe2+_Fe [extraorganism]
   Genes: BIFADO_00962 [iBif452_fbc2__G_BIFADO_00962]
Subsystem: Fe+/Exchange

1. potassium transport in via proton symport (periplasm)
   H+ [extraorganism] + potassium_K [extraorganism] => H+ [cytosol] + potassium_K [cytosol]
   Genes: BIFADO_01994 [iBif452_fbc2__G_BIFADO_01994] and BIFADO_02432 [iBif452_fbc2__G_BIFADO_02432]
Subsystem: Potassium

1. potassium transport via diffusion (extracellular to periplasm)
   potassium_K [b] <=> potassium_K [extraorganism]
Subsystem: Potassium/Exchange

1. magnesium (Mg+2) transport in/out via proton antiport (periplasm)
   2 H+ [cytosol] + magnesium_Mg [extraorganism] => 2 H+ [extraorganism] + magnesium_Mg [cytosol]
   Genes: BIFADO_00079 [iBif452_fbc2__G_BIFADO_00079] and BIFADO_01290 [iBif452_fbc2__G_BIFADO_01290]
2. magnesium (+2) transport in via diffusion
   magnesium_Mg [extraorganism] => magnesium_Mg [cytosol]
   Genes: BIFADO_00079 [iBif452_fbc2__G_BIFADO_00079]
Subsystem: magnesium

1. magnesium (Mg+2) transport via diffusion (extracellular to periplasm)
   magnesium_Mg [b] <=> magnesium_Mg [extraorganism]
Subsystem: magnesium/Exchange

1. nickel transport via diffusion (extracellular to periplasm)
   nickel [b] <=> nickel [extraorganism]
Subsystem: nickel/Exchange

1. calcium (Ca+2) transport via diffusion (extracellular to periplasm)
   Calcium_Ca [extraorganism] <=> Calcium_Ca [b]
Subsystem: calcium/Exchange

1. Phosphonate transport via diffusion (extracellular to periplasm)
   Phosphonate_H3O3P [b] <=> Phosphonate_H3O3P [extraorganism]
   Genes: BIFADO_02465 [iBif452_fbc2__G_BIFADO_02465]
Subsystem: Phosphonate

1. Urea transport via facilitate diffusion (periplasm)
   Urea_CH4N2O [extraorganism] <=> Urea_CH4N2O [cytosol]
   Genes: BIFADO_01726 [iBif452_fbc2__G_BIFADO_01726]
Subsystem: Urea

1. Urea transport via diffusion (extracellular to periplasm)
   Urea_CH4N2O [b] <=> Urea_CH4N2O [extraorganism]
Subsystem: Urea/Exchange

1. adenosine transport in via proton symport (periplasm)
   Sodium_Na [extraorganism] + Adenosine_C10H13N5O4 [extraorganism] => Sodium_Na [cytosol] + Adenosine_C10H13N5O4 [cytosol]
   Genes: BIFADO_00093 [iBif452_fbc2__G_BIFADO_00093] Closed in the default model.
Subsystem: Adenosine

1. adenosine transport via diffusion (extracellular to periplasm)
   Adenosine_C10H13N5O4 [b] => Adenosine_C10H13N5O4 [extraorganism] Closed in the default model.
Subsystem: Adenosine/exchange